A KEGG organism pathway
Organism: Staphylococcus aureus subsp. aureus 11819-97 (CA-MRSA) (Prokaryotes > Bacteria > Bacilli > Staphylococcus)
Derived from the reference map by orthology, which does not show that the pathway is active here.

Genes:
rpoB (MS7_0532): DNA-directed RNA polymerase, beta subunit [K03043; EC 2.7.7.6]
rpoC (MS7_0533): DNA-directed RNA polymerase, beta' subunit [K03046; EC 2.7.7.6]
rpoA (MS7_2244): DNA-directed RNA polymerase, alpha subunit [K03040; EC 2.7.7.6]
rpoZ (MS7_1168): DNA-directed RNA polymerase, omega subunit [K03060; EC 2.7.7.6]
MS7_2146: DNA-directed RNA polymerase delta subunit [K03048]

This pathway is RNA polymerase - Staphylococcus aureus subsp. aureus 11819-97 (CA-MRSA).
KEGG pathway suz03020
Class: Genetic Information Processing > Transcription
